Folate biosynthesis in an organism or community that the file does not name
Subsystem of AAA278I18_SEED_model (celawson87/reverseEcology), a genome-scale metabolic model of an organism or community that the file does not name. It holds 10 reactions and 5 genes.
The model file names no subsystems; reactions are grouped by the subsystem or pathway that their identifiers have in BiGG, VMH, KEGG or MetaCyc, so a group may be only a fragment of its pathway.

- H2O + GTP → Formamidopyrimidine nucleoside triphosphate in the cytosol_0. GTP 7,8-8,9-dihydrolase (EC 3.5.4.16), encoded by kb|g.261710.CDS.557.
- H2O + Formamidopyrimidine nucleoside triphosphate ⇌ H+ + 2,5-Diaminopyrimidine nucleoside triphosphate + Formate in the cytosol_0. Formamidopyrimidine nucleoside triphosphate 7,8-8,9-dihydrolase (EC 3.5.4.16), encoded by kb|g.261710.CDS.557.
- 2,5-Diaminopyrimidine nucleoside triphosphate ⇌ 2,5-Diamino-6-(5'-triphosphoryl-3',4'-trihydroxy-2'-oxopentyl)- amino-4-oxopyrimidine in the cytosol_0. GTP 7,8-8,9-dihydrolase (EC 6.-.-.-), encoded by kb|g.261710.CDS.557.
- 2,5-Diamino-6-(5'-triphosphoryl-3',4'-trihydroxy-2'-oxopentyl)- amino-4-oxopyrimidine → H2O + 7,8-Dihydroneopterin 3'-triphosphate in the cytosol_0. 2-Amino-4-hydroxy-6-(erythro-1,2,3-trihydroxypropyl) (EC 3.5.4.16), encoded by kb|g.261710.CDS.557.
- 6-hydroxymethyl dihydropterin + ABEE ⇌ Dihydropteroate + H2O in the cytosol_0. 2-Amino-4-hydroxy-6-hydroxymethyl-7,8-dihydropteridine:4- (EC 2.5.1.15), encoded by kb|g.261710.CDS.558.
- Dihydropteroate + ATP + L-Glutamate → H+ + Dihydrofolate + Phosphate + ADP in the cytosol_0. 7,8-dihydropteroate:L-glutamate ligase (ADP-forming) (EC 6.3.2.17), encoded by kb|g.261710.CDS.810 and kb|g.261710.CDS.810.
- 6-hydroxymethyl dihydropterin + ATP ⇌ AMP + 2-Amino-4-hydroxy-6-hydroxymethyl-7-8-dihydropteridinediphosphate in the cytosol_0. ATP:2-amino-4-hydroxy-6-hydroxymethyl-7,8-dihydropteridine (EC 2.7.6.3), encoded by kb|g.261710.CDS.560.
- 2-Amino-4-hydroxy-6-hydroxymethyl-7-8-dihydropteridinediphosphate + ABEE → Dihydropteroate + PPi in the cytosol_0. 2-Amino-4-hydroxy-6-hydroxymethyl-7,8-dihydropteridine- (EC 2.5.1.15), encoded by kb|g.261710.CDS.558.
- L-Glutamine + Chorismate ⇌ ADC + L-Glutamate in the cytosol_0. chorismate:L-glutamine aminotransferase (EC 2.6.1.85), encoded by kb|g.261710.CDS.431 or kb|g.261710.CDS.431.
- ATP + Tetrahydrofolate + L-Glutamate → H+ + Phosphate + THF-L-glutamate + ADP in the cytosol_0. Tetrahydrofolate:L-glutamate gamma-ligase (ADP-forming) (EC 6.3.2.17), encoded by kb|g.261710.CDS.810 and kb|g.261710.CDS.810.

Genes: kb|g.261710.CDS.557, kb|g.261710.CDS.810, kb|g.261710.CDS.558, kb|g.261710.CDS.560, kb|g.261710.CDS.431